glucosinolate biosynthesis from dihomomethionine in an organism or community that the file does not name
Subsystem of soybeangeorge (diCenzo-Lab/011_2023_Soybean_FBA), a genome-scale metabolic model of an organism or community that the file does not name. It holds 3 reactions and 2 genes.
The model file names no subsystems; reactions are grouped by the subsystem or pathway that their identifiers have in BiGG, VMH, KEGG or MetaCyc, so a group may be only a fragment of its pathway.

reaction | equation | compartment | EC | gene rule | PMID
RXNQT-4324 | UDP-α-D-glucose + 5-methylthiopentylhydroximate -> H+ + UDP + 4-methylthiobutyldesulfoglucosinolate | cytosol | - | GN7V-43759 or GN7V-53440 | -
RXN-11415 c | H+ + NADPH + oxygen + CPDQT-341 c -> NADP+ + 2 H2O + CPD-12392 c | cytosol | - | - | -
RXNQT-4341 | oxygen + 4-methylsulfinylbutyl glucosinolate -> H+ + methanesulfonate + 3-butenylglucosinolate | cytosol | - | - | -